Cardiolipin Biosynthesis CL(a-13:0/a-17:0/i-24:0/i-21:0)[rac] (SMP0546310)

Organism: Bos taurus
Category: Metabolite Pathway / Metabolic
Propagated by homology from SMP0366595

Description
Cardiolipin (CL) is an important component of the inner mitochondrial membrane where it constitutes about 20% of the total lipid composition. It is essential for the optimal function of numerous enzymes that are involved in mitochondrial energy metabolism (Wikipedia). Cardiolipin biosynthesis occurs mainly in the mitochondria, but there also exists an alternative synthesis route for CDP-diacylglycerol that takes place in the endoplasmic reticulum. This second route may supplement this pathway. All membrane-localized enzymes are coloured dark green in the image. First, dihydroxyacetone phosphate (or glycerone phosphate) from glycolysis is used by the cytosolic enzyme glycerol-3-phosphate dehydrogenase [NAD(+)] to synthesize sn-glycerol 3-phosphate. Second, the mitochondrial outer membrane enzyme glycerol-3-phosphate acyltransferase esterifies an acyl-group to the sn-1 position of sn-glycerol 3-phosphate to form 1-acyl-sn-glycerol 3-phosphate (lysophosphatidic acid or LPA). Third, the enzyme 1-acyl-sn-glycerol-3-phosphate acyltransferase converts LPA into phosphatidic acid (PA or 1,2-diacyl-sn-glycerol 3-phosphate) by esterifying an acyl-group to the sn-2 position of the glycerol backbone. PA is then transferred to the inner mitochondrial membrane to continue cardiolipin synthesis. Fourth, magnesium-dependent phosphatidate cytidylyltransferase catalyzes the conversion of PA into CDP-diacylglycerol. Fifth, CDP-diacylglycerol--glycerol-3-phosphate 3-phosphatidyltransferase synthesizes phosphatidylglycerophosphate (PGP). Sixth, phosphatidylglycerophosphatase and protein-tyrosine phosphatase dephosphorylates PGP to form phosphatidylglycerol (PG). Last, cardiolipin synthase catalyzes the synthesis of cardiolipin by transferring a phosphatidyl group from a second CDP-diacylglycerol to PG. It requires a divalent metal cation cofactor.

Reactions among these elements
1. Dihydroxyacetone phosphate + NADH => Glycerol 3-phosphate + NAD; enzyme: Glycerol-3-phosphate dehydrogenase [NAD(+)], cytoplasmic (GPD1)
2. Anteisotridecanoyl-CoA + Glycerol 3-phosphate => Coenzyme A + LysoPA(a-13:0/0:0); enzyme: Glycerol-3-phosphate acyltransferase
3. LysoPA(a-13:0/0:0) + Anteisoheptadecanoyl-CoA => PA(a-13:0/a-17:0) + Coenzyme A; enzyme: 1-Acyl-sn-glycerol-3-phosphate acyltransferase epsilon
4. Cytidine triphosphate + PA(a-13:0/a-17:0) => Pyrophosphate + CDP-DG(a-13:0/a-17:0); enzyme: Phosphatidate cytidylyltransferase 2
5. CDP-DG(a-13:0/a-17:0) + Glycerol 3-phosphate => PGP(a-13:0/a-17:0) + Cytidine monophosphate; enzyme: CDP-diacylglycerol--glycerol-3-phosphate 3-phosphatidyltransferase, mitochondrial

Proteins
Glycerol-3-phosphate dehydrogenase [NAD(+)], cytoplasmic (GPD1, Q5EA88); Glycerol-3-phosphate dehydrogenase [NAD(+)], cytoplasmic (GPD1, Q2HJE6); Phosphatidate cytidylyltransferase 2 (CDS2, A0JNC1); CDP-diacylglycerol--glycerol-3-phosphate 3-phosphatidyltransferase, mitochondrial (PGS1, Q2KJ28); Glycerol-3-phosphate acyltransferase; 1-Acyl-sn-glycerol-3-phosphate acyltransferase epsilon; Phosphatidylglycerophosphatase and protein-tyrosine phosphatase 1; Cardiolipin synthase

Genes in the diagram
GPAM, AGPAT4, PTPMT1, CRLS1

Metabolites
Anteisoheptadecanoyl-CoA; Anteisotridecanoyl-CoA; CDP-DG(a-13:0/a-17:0); CDP-DG(i-24:0/i-21:0); Coenzyme A; Cytidine monophosphate; Cytidine triphosphate; Dihydroxyacetone phosphate; Glycerol 3-phosphate; Hydrogen Ion; LysoPA(a-13:0/0:0); NAD; NADH; PA(a-13:0/a-17:0); PG(16:0/16:0); PGP(a-13:0/a-17:0); Phosphate; Pyrophosphate; Water

References
PMID 16305752, PMID 16276094, PMID 19393038